One subsystem of Path2Models BMID000000140641, a genome-scale metabolic model of Acinetobacter baumannii MDR-ZJ06: 8 reactions and 16 genes.
The model assigns no subsystems; reactions are grouped by the KEGG pathway of their KEGG reaction, so a group may be only a fragment of its pathway. Arrows are two-way because the pipeline did not curate directions.

reaction | equation | compartment | EC | gene rule | PMID
(S)-3-Hydroxybutanoyl-CoA:NAD+ oxidoreductase | H(+) + NADH(2-) + acetoacetyl-CoA(4-) ⇌ (S)-3-hydroxybutanoyl-CoA(4-) + NAD(+) | intracellular | 1.1.1.157, 1.1.1.211, 1.1.1.35 | ABZJ_00349 or ABZJ_03286 or ABZJ_01505 or ABZJ_01553 | -
(S)-3-Hydroxybutanoyl-CoA hydro-lyase | H2O + crotonoyl-CoA(4-) ⇌ (S)-3-hydroxybutanoyl-CoA(4-) | intracellular | 4.2.1.-, 4.2.1.116, 4.2.1.17, 4.2.1.55 | ABZJ_00135 or ABZJ_00349 or ABZJ_01503 or ABZJ_03286 | -
Butanoyl-CoA:(acceptor) 2,3-oxidoreductase | H(+) + NADH(2-) + crotonoyl-CoA(4-) ⇌ butanoyl-CoA + NAD(+) | intracellular | 1.3.1.44, 1.3.8.1, 1.3.99.2 | ABZJ_02726 | -
Acetyl-CoA:acetyl-CoA C-acetyltransferase | CoA + acetoacetyl-CoA(4-) ⇌ 2 acetyl-CoA(4-) | intracellular | 2.3.1.16, 2.3.1.9 | ABZJ_01552 or ABZJ_01934 or ABZJ_02407 or ABZJ_03275 or ABZJ_03285 | -
2-Oxoadipate:lipoamde 2-oxidoreductase(decarboxylating and acceptor-succinylating) | 2 H(+) + 2-oxoadipate(2-) + Enzyme N6-(lipoyl)lysine ⇌ CO(2) + [Dihydrolipoyllysine-residue succinyltransferase] S-glutaryldihydrolipoyllysine | intracellular | 1.2.4.2 | ABZJ_03135 | -
Glutaryl-CoA:dihydrolipoamide S-succinyltransferase | dihydrolipoylprotein + glutaryl-CoA(5-) ⇌ CoA + [Dihydrolipoyllysine-residue succinyltransferase] S-glutaryldihydrolipoyllysine | intracellular | 2.3.1.61 | ABZJ_03133 | -
Glutaryl-CoA:(acceptor) 2,3-oxidoreductase (decarboxylating) | CO(2) + crotonoyl-CoA(4-) + a reduced electron-transfer flavoprotein ⇌ Electron-transferring flavoprotein + glutaryl-CoA(5-) | intracellular | 1.3.8.6, 1.3.99.7 | ABZJ_00695 | -
L-lysine,NADPH:oxygen oxidoreductase (6-hydroxylating) | H2O + N(6)-hydroxy-L-lysine zwitterion + NADP(+) ⇌ dioxygen + NADPH + L-lysinium(1+) | intracellular | 1.14.13.59 | ABZJ_02774 | -

Genes: ABZJ_00349, ABZJ_03286, ABZJ_01505, ABZJ_01553, ABZJ_00135, ABZJ_01503, ABZJ_01552, ABZJ_01934, ABZJ_02407, ABZJ_03275, ABZJ_03285, ABZJ_03135, ABZJ_00695, ABZJ_02774, ABZJ_03133, ABZJ_02726

Subsystem: Lysine degradation